One subsystem of Model Exported from COBRA Toolbox (emilpaulitz/PCM), a genome-scale metabolic model of an organism or community that the file does not name: 22 reactions and 32 genes.

- beta-D-glucose 6-phosphate ⇌ Glucose 1-phosphate in the chloroplast. Phosphoglucomutase (EC 5.4.2.2), encoded by ATYo_0_5G50690. KEGG R08639; MetaNetX MNXR145962.
- 2 H+, proton + Glucose 1-phosphate ⇌ D-Glucose 6-phosphate in the chloroplast. alpha-D-glucose 1,6-phosphomutase (EC 5.4.2.2), encoded by ATYo_0_5G50690. KEGG R08639; MetaNetX MNXR145962.
- D-Glucose 6-phosphate ⇌ D-Fructose 6-phosphate in the chloroplast. D-glucose-6-phosphate aldose-ketose-isomerase (EC 5.3.1.9), encoded by ATYo_0_4G31890. KEGG R00771; MetaNetX MNXR197738.
- UDP-Glucose + D-Fructose 6-phosphate → Uridine diphosphate + H+, proton + Sucrose 6'-phosphate in the chloroplast. UDP-glucose:D-fructose-6-phosphate 2-alpha-D-glucosyltransferase (EC 2.4.1.14), encoded by Potri.018G124700 or Potri.018G025100 or Potri.006G064300 or Potri.017G057800 or Potri.013G095500 or Potri.001G317600. Rhea 22172, 22173; KEGG R00766; MetaNetX MNXR152236. Evidence and GPR from Uniprot or BRENDA
- UDP-Glucose + D-Fructose ⇌ Uridine diphosphate + H+, proton + Sucrose in the chloroplast. UDP-glucose:D-fructose 2-alpha-D-glucosyltransferase (EC 2.4.1.13), encoded by At5g49190. Rhea 55092, 55093; KEGG R00806; MetaNetX MNXR198219. Evidence and GPR from Uniprot or BRENDA
- Uridine triphosphate + H+, proton + Glucose 1-phosphate ⇌ Diphosphate, Pyrophosphate + UDP-Glucose in the chloroplast. UDPG pyrophosphorylase (EC 2.7.7.9), encoded by ATYo_0_3G51020. Rhea 19889, 19890; KEGG R00289; MetaNetX MNXR152166.
- Adenosine 5-triphosphate + H+, proton + Glucose 1-phosphate → Diphosphate, Pyrophosphate + ADP-Glucose in the chloroplast. G1P adenylyltransferase (EC 2.7.7.27), encoded by (ATYo_0_1G14560 and At1g27680) or (ATYo_0_1G14560 and ATYo_0_2G21240) or (ATYo_0_1G14560 and ATYo_0_2G21240) or (ATYo_0_1G14560 and ATYo_0_5G26790) or (At1g27680 and ATYo_0_5G47340) or (ATYo_0_2G21240 and ATYo_0_5G47340) or (ATYo_0_2G21240 and ATYo_0_5G47340) or (ATYo_0_5G26790 and ATYo_0_5G47340). Rhea 12120, 12121; KEGG R00948; MetaNetX MNXR145051.
- H2O, water + ADP-Glucose → Adenosine 5-diphosphate + H+, proton + Starch, X+1 glucose units in the chloroplast. starch synthase (EC 2.4.1.21), encoded by ATYo_0_3G10200 or ATYo_0_5G31020. KEGG R06049.
- Adenosine 5-triphosphate + H+, proton + D-Fructose → Adenosine 5-diphosphate + D-Fructose 6-phosphate in the chloroplast. ATP:D-fructose 6-phosphotransferase (EC 2.7.1.1, 2.7.1.4), encoded by At1g66430. Rhea 16125, 16126; KEGG R00760; MetaNetX MNXR106668.
- ADP-Glucose + Starch, X+1 glucose units → Adenosine 5-diphosphate + H+, proton + Starch, X+2 glucose units in the chloroplast. starch synthase (EC 2.4.1.21), encoded by ATYo_0_3G10200 or ATYo_0_5G31020. KEGG R06049.
- ADP-Glucose + Starch, X+2 glucose units → Adenosine 5-diphosphate + H+, proton + Starch, X+3 glucose units in the chloroplast. starch synthase (EC 2.4.1.21), encoded by ATYo_0_3G10200 or ATYo_0_5G31020. KEGG R06049.
- H2O, water + Starch, X+3 glucose units → Maltose + Starch, X+1 glucose units in the chloroplast. amylase (EC 3.2.1.1, 3.2.1.2), encoded by (ATYo_0_1G62490 and At2g32290) or (ATYo_0_1G62490 and ATYo_0_3G33050) or (ATYo_0_1G62490 and ATYo_0_4G10540) or (ATYo_0_1G62490 and At4g15210) or (ATYo_0_1G62490 and At4g17090) or (ATYo_0_1G62490 and At5g18670). KEGG R06159.
- Maltose + Starch, X+1 glucose units → Glucose + Starch, X+2 glucose units in the chloroplast. disproportionating enzyme (EC 2.4.1.25), encoded by ATYo_0_5G63420. KEGG R06069.
- Maltose + Starch, X+2 glucose units → Glucose + Starch, X+3 glucose units in the chloroplast. disproportionating enzyme (EC 2.4.1.25), encoded by ATYo_0_5G63420. KEGG R06069.
- 2 Starch, X+3 glucose units → Glucose + Starch, X+5 glucose units in the chloroplast. disproportionating enzyme (EC 2.4.1.25), encoded by ATYo_0_5G63420. KEGG R06069.
- H2O, water + Starch, X+5 glucose units → Maltose + Starch, X+3 glucose units in the chloroplast. amylase (EC 3.2.1.1, 3.2.1.2), encoded by (ATYo_0_1G62490 and At2g32290) or (ATYo_0_1G62490 and ATYo_0_3G33050) or (ATYo_0_1G62490 and ATYo_0_4G10540) or (ATYo_0_1G62490 and At4g15210) or (ATYo_0_1G62490 and At4g17090) or (ATYo_0_1G62490 and At5g18670). KEGG R06159.
- Orthophosphate + Starch, X+3 glucose units ⇌ Glucose 1-phosphate + Starch, X+2 glucose units in the chloroplast. 1,4-alpha-D-Glucan:orthophosphate alpha-D-glucosyltransferase (EC 3.2.1.1, 2.4.1.1), encoded by ATYo_0_1G62490.
- Orthophosphate + Starch, X+2 glucose units → Glucose 1-phosphate + Starch, X+1 glucose units in the chloroplast. (starch) phosphorylase (EC 3.2.1.1, 2.4.1.1), encoded by ATYo_0_1G62490 and At3g46970.
- H2O, water + ADP-Glucose → Adenosine 5-monophosphate + 2 H+, proton + Glucose 1-phosphate in the chloroplast. ADP-glucose glucose-1-phosphohydrolase (EC 3.6.1.21), encoded by At4g11980. KEGG R00951; MetaNetX MNXR152882. Imported from aragem model, gpr from Uniprot
- H2O, water + Sucrose → Glucose + D-Fructose in the chloroplast. sucrose glucohydrolase (EC 3.2.1.10, 3.2.1.20, 3.2.1.26, 3.2.1.48), no gene assigned. KEGG R00801; MetaNetX MNXR146419. Evidence and GPR from Uniprot or BRENDA
- H2O, water + Sucrose 6'-phosphate → Orthophosphate + 2 H+, proton + Sucrose in the chloroplast. sucrose-6F-phosphate phosphohydrolase (EC 3.1.3.24), encoded by Potri.006G199800 or Potri.008G013300 or Potri.016G066100. Rhea 19289, 19290; KEGG R00805; MetaNetX MNXR146446. Evidence and GPR from Uniprot or BRENDA
- H2O, water + alpha,alpha'-Trehalose 6-phosphate → Orthophosphate + 2 H+, proton + alpha,alpha-Trehalose in the chloroplast. trehalose-6-phosphate phosphohydrolase (EC 3.1.3.12), encoded by A0AAN7RLJ0. Rhea 23420, 23421; KEGG R02778; MetaNetX MNXR146581. Imported from aragem model, gpr from Uniprot

Subsystem: Starch and sucrose metabolism